One subsystem of Mada85 (Talon-Jost/SynCom), a genome-scale metabolic model of an organism or community that the file does not name: 7 reactions and 2 genes.

1. D-glucose-6-phosphate aldose-ketose-isomerase, EC 5.3.1.9
   D-glucose-6-phosphate <=> D-fructose-6-phosphate  (cytosol)

2. beta-D-Glucose 6-phosphate ketol-isomerase, EC 5.3.1.9
   beta-D-Glucose 6-phosphate <=> D-fructose-6-phosphate  (cytosol)

3. D-glucose-6-phosphate:NADP+ 1-oxidoreductase, EC 1.1.1.49
   NADP + D-glucose-6-phosphate <=> H+ + NADPH + 6-phospho-D-glucono-1-5-lactone  (cytosol)
   Genes: gnl_DSMZ_unitig_0_quiver_consensus_1555499_1554105 or gnl_DSMZ_unitig_0_quiver_consensus_1722416_1723885

4. beta-D-Glucose-6-phosphate:NADP+ 1-oxoreductase, EC 1.1.1.49
   NADP + beta-D-Glucose 6-phosphate <=> H+ + NADPH + 6-phospho-D-glucono-1-5-lactone  (cytosol)
   Genes: gnl_DSMZ_unitig_0_quiver_consensus_1555499_1554105 or gnl_DSMZ_unitig_0_quiver_consensus_1722416_1723885

5. D-glucose-6-phosphate:NADP+ 1-oxidoreductase, EC 1.1.1.49
   NADP + 6-O-phosphonato-alpha-D-glucopyranose <=> H+ + NADPH + 6-phospho-D-glucono-1-5-lactone  (cytosol)
   Genes: gnl_DSMZ_unitig_0_quiver_consensus_1555499_1554105 or gnl_DSMZ_unitig_0_quiver_consensus_1722416_1723885

6. alpha-D-Glucose 6-phosphate ketol-isomerase, EC 5.3.1.9
   D-glucose-6-phosphate <=> beta-D-Glucose 6-phosphate  (cytosol)

7. alpha-D-Glucose 6-phosphate ketol-isomerase, EC 5.3.1.9
   6-O-phosphonato-alpha-D-glucopyranose <=> 6-O-phosphonato-beta-D-fructofuranose  (cytosol)

Subsystem: formaldehyde oxidation I